One subsystem of AGORA2 Lactobacillus paracasei subsp paracasei Lpp122, a genome-scale metabolic model of Lactobacillus paracasei subsp paracasei Lpp122, version 2.01: 65 reactions and 54 genes.
Reactions are grouped by the subsystem they have in other AGORA2 strains.

1. 2,3-Cyclic UMP 3-nucleotidohydrolase, EC 3.1.4.16
   2,3-cyclic UMP(1-) + H2O => 3-UMP(2-) + H+  (cytoplasm)
   Genes: WP_003660970.1 or LPP122_RS11480

2. 2,3-Cyclic CMP 3-nucleotidohydrolase, EC 3.1.4.16
   2,3-Cyclic CMP + H2O => 3-cmp + H+  (cytoplasm)
   Genes: LPP122_RS11480 or WP_003660970.1

3. 2,3-Cyclic AMP 3-nucleotidohydrolase, EC 3.1.4.16
   2,3-Cyclic AMP + H2O => 3-AMP(2-) + H+  (cytoplasm)
   Genes: LPP122_RS11480 or WP_003660970.1

4. 2,3-Cyclic GMP 3-nucleotidohydrolase, EC 3.1.4.16
   2,3-Cyclic GMP + H2O => 3-GMP + H+  (cytoplasm)
   Genes: WP_003660970.1 or LPP122_RS11480

5. Adenylate Kinase, EC 2.7.4.3
   AMP + ATP <=> 2 ADP  (cytoplasm)
   Genes: 1256218.3.650_17.peg

6. adenylate kinase (Inorganic triphosphate), EC 2.7.4.3
   AMP + triphosphate(5-) <=> ADP + Diphosphate  (cytoplasm)
   Genes: LPP122_RS10040 or WP_003567523.1

7. Adentylate Kinase (GTP), EC 2.7.4.10, 2.7.4.4
   AMP + GTP <=> ADP + GDP  (cytoplasm)
   Genes: 1256218.3.650_17.peg

8. Adenylate Cyclase, EC 4.6.1.1
   ATP => 3,5-cyclic AMP(1-) + Diphosphate  (cytoplasm)
   Genes: LPP122_RS05735 or WP_003564144.1 or WP_003564144.1 or LPP122_RS05735

9. Adenosine Kinase, EC 2.7.1.20, 2.7.1.74
   Adenosine + ATP => ADP + AMP + H+  (cytoplasm)
   Genes: WP_016383356.1 or LPP122_RS12310

10. ADPribose Diphosphatase, EC 3.6.1.13
   ADPribose + H2O => AMP + 2 H+ + alpha-D-Ribose 5-phosphate  (cytoplasm)
   Genes: LPP122_RS11845 or WP_016383414.1 or LPP122_RS10565 or LPP122_RS01220 or WP_003568221.1 or WP_003661717.1 or WP_003662653.1 or WP_003662464.1 or WP_003591452.1

11. 3, 5-Bisphosphate Nucleotidase, EC 3.1.3.7, 3.1.3.97
   H2O + adenosine 3,5-bismonophosphate(4-) => AMP + phosphate  (cytoplasm)

12. ATPcytidine 5-Phosphotransferase, EC 2.7.1.213, 2.7.1.48
   ATP + Cytidine => ADP + CMP + H+  (cytoplasm)
   Genes: LPP122_RS12485 or WP_003575382.1

13. cytidine kinase (GTP), EC 2.7.1.213, 2.7.1.48
   Cytidine + GTP => CMP + GDP + H+  (cytoplasm)
   Genes: LPP122_RS12485 or WP_003575382.1

14. Cytidylate Kinase (CMP), EC 2.7.4.14, 2.7.4.25
   ATP + CMP <=> ADP + CDP  (cytoplasm)
   Genes: LPP122_RS11570 or WP_003565355.1

15. adenylate kinase (CTP)
   AMP + CTP <=> ADP + CDP  (cytoplasm)
   Genes: 1256218.3.650_17.peg

16. Nucleoside-Diphosphate Kinase (ATP:CDP), EC 2.7.4.6
   ATP + CDP <=> ADP + CTP  (cytoplasm)
   Genes: LPP122_RS03405 or WP_003563911.1

17. ribonucleoside-triphosphate reductase (CTP), EC 1.17.4.2
   CTP + Reduced thioredoxin => dCTP + H2O + Oxidized thioredoxin  (cytoplasm)
   Genes: LPP122_RS00930

18. adenylate kinase (dCTP)
   AMP + dCTP <=> ADP + dCDP  (cytoplasm)
   Genes: 1256218.3.650_17.peg

19. Cytidylate Kinase (dCMP), EC 2.7.4.13, 2.7.4.14, 2.7.4.25
   ATP + dCMP <=> ADP + dCDP  (cytoplasm)
   Genes: LPP122_RS11570 or WP_003565355.1

20. Nucleoside-Diphosphate Kinase (ATP:dCDP), EC 2.7.4.6
   ATP + dCDP <=> ADP + dCTP  (cytoplasm)
   Genes: LPP122_RS03405 or WP_003563911.1

21. Ribonucleoside-Diphosphate Reductase (CDP), EC 1.17.4.1
   CDP + Reduced thioredoxin => dCDP + H2O + Oxidized thioredoxin  (cytoplasm)
   Genes: LPP122_RS03360 and LPP122_RS07470 and LPP122_RS07475

22. Deoxyadenosine Deaminase, EC 3.5.4.4
   2-deoxyadenosine + H2O + H+ => Deoxyinosine + Ammonium  (cytoplasm)
   Genes: WP_003661901.1 or LPP122_RS08790

23. Deoxyadenosine Kinase, EC 2.7.1.145, 2.7.1.74, 2.7.1.76
   ATP + 2-deoxyadenosine => ADP + dAMP(2-) + H+  (cytoplasm)
   Genes: LPP122_RS08065 and LPP122_RS08065

24. ATP:AMP Phosphotransferase Ec:2.7.4.11
   ATP + dAMP(2-) <=> ADP + dADP  (cytoplasm)
   Genes: WP_003567523.1 or LPP122_RS10040

25. adenylate kinase (dATP)
   AMP + dATP <=> ADP + dADP  (cytoplasm)
   Genes: 1256218.3.650_17.peg

26. guanylate kinase (GMPdATP), EC 2.7.4.8
   dATP + GMP <=> dADP + GDP  (cytoplasm)
   Genes: LPP122_RS05655 or LPP122_RS12670 or WP_003585182.1 or WP_003564691.1

27. Nucleoside-Diphosphate Kinase (ATP:dADP), EC 2.7.4.6
   ATP + dADP <=> ADP + dATP  (cytoplasm)
   Genes: LPP122_RS03405 or WP_003563911.1

28. Deoxyuridine Kinase (ATP:Deoxyuridine), EC 2.7.1.145, 2.7.1.21
   ATP + Deoxyuridine => ADP + dUMP + H+  (cytoplasm)
   Genes: LPP122_RS05465 or WP_003564944.1

29. Thymidylate Synthase, EC 2.1.1.45
   dUMP + 5,10-Methylenetetrahydrofolate => 7,8-Dihydrofolate + dTMP  (cytoplasm)
   Genes: 1256218.3.301_20.peg

30. DTMP Kinase, EC 2.7.4.12, 2.7.4.13, 2.7.4.9
   ATP + dTMP => ADP + dTDP  (cytoplasm)
   Genes: LPP122_RS08550 or WP_016365525.1

31. adenylate kinase (dTTP)
   AMP + dTTP <=> ADP + dTDP  (cytoplasm)
   Genes: 1256218.3.650_17.peg

32. Nucleoside-Diphosphate Kinase (ATP:dTDP), EC 2.7.4.6
   ATP + dTDP <=> ADP + dTTP  (cytoplasm)
   Genes: LPP122_RS03405 or WP_003563911.1

33. ATP:dUMP Phosphotransferase, EC 3.2.1.18
   ATP + dUMP <=> ADP + dUDP  (cytoplasm)
   Genes: LPP122_RS05655 or LPP122_RS12670 or WP_003585182.1 or WP_003564691.1 or WP_016365525.1

34. adenylate kinase (dUTP)
   AMP + dUTP <=> ADP + dUDP  (cytoplasm)
   Genes: 1256218.3.650_17.peg

35. Nucleoside-Diphosphate Kinase (ATP:dUDP), EC 2.7.4.6
   ATP + dUDP <=> ADP + dUTP  (cytoplasm)
   Genes: LPP122_RS03405 or WP_003563911.1

36. Deoxyuridine Phosphorylase, EC 2.4.2.1, 2.4.2.2, 2.4.2.3, 2.4.2.4
   Deoxyuridine + phosphate <=> 2-Deoxy-D-ribose 1-phosphate + uracil  (cytoplasm)
   Genes: LPP122_RS02775 or LPP122_RS01345 or WP_003661902.1 or WP_003563103.1

37. Nucleoside-Diphosphate Kinase (ATP:GDP), EC 2.7.4.6
   ATP + GDP <=> ADP + GTP  (cytoplasm)
   Genes: LPP122_RS03405 or WP_003563911.1

38. Nucleoside-Diphosphate Kinase (ATP:DIDP), EC 2.7.4.6
   ATP + dIDP <=> ADP + dITP(4-)  (cytoplasm)
   Genes: WP_003563911.1

39. Nucleoside-Diphosphate Kinase (ATP:UDP), EC 2.7.4.6
   ATP + UDP <=> ADP + UTP  (cytoplasm)
   Genes: 1256218.3.2118_16.peg

40. CTP Synthase (NH3), EC 6.3.4.2
   ATP + Ammonium + UTP => ADP + CTP + 2 H+ + phosphate  (cytoplasm)
   Genes: LPP122_RS10845 or WP_003600136.1 or LPP122_RS09455

41. UTPcytidine 5-phosphotransferase, EC 2.7.1.48
   Cytidine + UTP => CMP + H+ + UDP  (cytoplasm)
   Genes: LPP122_RS12485 or WP_003575382.1

42. ribonucleoside-triphosphate reductase (UTP), EC 1.17.4.2
   Reduced thioredoxin + UTP => dUTP + H2O + Oxidized thioredoxin  (cytoplasm)
   Genes: LPP122_RS00930

43. Uridine triphosphate:AMP phosphotransferase, EC 2.7.4.10
   AMP + UTP <=> ADP + UDP  (cytoplasm)
   Genes: 1256218.3.650_17.peg

44. ATP:nucleoside-phosphate phosphotransferase
   ATP + Nucleoside phosphate <=> ADP + Nucleoside diphosphate  (cytoplasm)
   Genes: LPP122_RS12670 or WP_003585182.1 or LPP122_RS05655 or WP_003564691.1

45. Purine-Nucleoside Phosphorylase (Adenosine), EC 2.4.2.1
   Adenosine + phosphate <=> Adenine + alpha-D-Ribose 1-phosphate  (cytoplasm)
   Genes: LPP122_RS02775 or WP_003563103.1

46. Purine-Nucleoside Phosphorylase (Xanthosine), EC 2.4.2.-, 2.4.2.1
   phosphate + xanthosine <=> alpha-D-Ribose 1-phosphate + Xanthine  (cytoplasm)
   Genes: LPP122_RS02775 or WP_003563103.1

47. Ribonucleoside-Diphosphate Reductase (ADP), EC 1.17.4.1
   ADP + Reduced thioredoxin => dADP + H2O + Oxidized thioredoxin  (cytoplasm)
   Genes: LPP122_RS07475 and LPP122_RS07470 and LPP122_RS03360

48. Ribonucleoside-Diphosphate Reductase (GDP), EC 1.17.4.1
   GDP + Reduced thioredoxin => dGDP + H2O + Oxidized thioredoxin  (cytoplasm)
   Genes: LPP122_RS07475 and LPP122_RS03360 and LPP122_RS07470

49. adenylate kinase (dGTP)
   AMP + dGTP <=> ADP + dGDP  (cytoplasm)
   Genes: 1256218.3.650_17.peg

50. Deoxyguanylate Kinase (dGMP:ATP), EC 2.7.4.12, 2.7.4.13, 2.7.4.8
   ATP + dGMP <=> ADP + dGDP  (cytoplasm)
   Genes: WP_003585182.1 or LPP122_RS12670 or LPP122_RS05655 or WP_003564691.1 or WP_003585182.1 or LPP122_RS12670 or LPP122_RS05655 or WP_003564691.1

51. Nucleoside-Diphosphate Kinase (ATP:dGDP), EC 2.7.4.6
   ATP + dGDP <=> ADP + dGTP  (cytoplasm)
   Genes: LPP122_RS03405 or WP_003563911.1

52. Ribonucleoside-Diphosphate Reductase (UDP), EC 1.17.4.1
   Reduced thioredoxin + UDP => dUDP + H2O + Oxidized thioredoxin  (cytoplasm)
   Genes: LPP122_RS07470 and LPP122_RS03360 and LPP122_RS07475

53. ribonucleoside-triphosphate reductase (ATP), EC 1.17.4.2
   ATP + Reduced thioredoxin => dATP + H2O + Oxidized thioredoxin  (cytoplasm)
   Genes: LPP122_RS00930

54. ribonucleoside-triphosphate reductase (GTP), EC 1.17.4.2
   GTP + Reduced thioredoxin => dGTP + H2O + Oxidized thioredoxin  (cytoplasm)
   Genes: LPP122_RS00930

55. Thymidine Kinase (ATP:Thymidine), EC 2.7.1.145, 2.7.1.21
   ATP + Thymidine => ADP + dTMP + H+  (cytoplasm)
   Genes: WP_003564944.1 or LPP122_RS05465

56. UMP Kinase, EC 2.7.4.14, 2.7.4.22, 2.7.4.4
   ATP + UMP <=> ADP + UDP  (cytoplasm)
   Genes: LPP122_RS10040 or WP_003567523.1 or WP_003564691.1 or LPP122_RS05655 or WP_003585182.1 or LPP122_RS12670

57. ATP:Deoxyguanosine 5-Phosphotransferase, EC 2.7.1.113
   ATP + Deoxyguanosine => ADP + dGMP + H+  (cytoplasm)
   Genes: (LPP122_RS08065 and LPP122_RS08065) or LPP122_RS08065

58. Guanosine Aminohydrolase, EC 3.5.4.15
   Guanosine + H2O + H+ <=> Ammonium + xanthosine  (cytoplasm)
   Genes: WP_003565465.1 or LPP122_RS11800

59. Adenylosuccinate Synthase, EC 6.3.4.4
   L-aspartate + GTP + IMP => N6-(1,2-Dicarboxyethyl)-AMP + GDP + 2 H+ + phosphate  (cytoplasm)
   Genes: 1256218.3.1916.peg

60. ITPcytidine 5-phosphotransferase, EC 2.7.4.14
   Cytidine + ITP(3-) => CMP + H+ + IDP(3-)  (cytoplasm)
   Genes: WP_003565355.1 or LPP122_RS11570

61. Nucleoside-Diphosphate Kinase (ATP:IDP), EC 2.7.4.6
   ATP + IDP(3-) <=> ADP + ITP(3-)  (cytoplasm)
   Genes: LPP122_RS03405 or WP_003563911.1

62. Guanylate Kinase (GMP:ATP), EC 2.7.4.8
   ATP + GMP <=> ADP + GDP  (cytoplasm)
   Genes: WP_003564691.1 or WP_003585182.1 or LPP122_RS12670 or LPP122_RS05655 or WP_003564691.1 or LPP122_RS05655 or WP_003585182.1 or LPP122_RS12670

63. GMP Reductase, EC 1.7.1.7
   GMP + 2 H+ + NADPH => IMP + NADP+ + Ammonium  (cytoplasm)
   Genes: 1256218.3.1468.peg

64. IMP Dehydrogenase, EC 1.1.1.205
   H2O + IMP + NAD+ => H+ + NADH + Xanthosine 5-phosphate  (cytoplasm)
   Genes: 1256218.3.2101_19.peg

65. GMP Synthase, EC 6.3.5.2
   ATP + L-glutamine + H2O + Xanthosine 5-phosphate => AMP + L-glutamate + GMP + 2 H+ + Diphosphate  (cytoplasm)
   Genes: 1256218.3.1157_17.peg

Genes: WP_003660970.1, LPP122_RS11480, 1256218.3.650_17.peg, LPP122_RS10040, WP_003567523.1, LPP122_RS05735, WP_003564144.1, WP_016383356.1, LPP122_RS12310, LPP122_RS11845, WP_016383414.1, LPP122_RS10565, LPP122_RS01220, WP_003568221.1, WP_003661717.1, WP_003662653.1, WP_003662464.1, WP_003591452.1, 1256218.3.1916.peg, LPP122_RS10845, WP_003600136.1, LPP122_RS09455, LPP122_RS12485, WP_003575382.1, WP_003565355.1, LPP122_RS11570, WP_003661901.1, LPP122_RS08790, LPP122_RS08065, WP_003585182.1, LPP122_RS12670, LPP122_RS05655, WP_003564691.1, LPP122_RS08550, WP_016365525.1, LPP122_RS05465, WP_003564944.1, LPP122_RS02775, LPP122_RS01345, WP_003661902.1, WP_003563103.1, 1256218.3.1468.peg, 1256218.3.1157_17.peg, 1256218.3.2101_19.peg, LPP122_RS03405, WP_003563911.1, 1256218.3.2118_16.peg, LPP122_RS07475, LPP122_RS07470, LPP122_RS03360, LPP122_RS00930, 1256218.3.301_20.peg, WP_003565465.1, LPP122_RS11800

Subsystem: Nucleotide interconversion